Valine, leucine and isoleucine biosynthesis in an organism or community that the file does not name
Subsystem of Model Exported from COBRA Toolbox (emilpaulitz/PCM), a genome-scale metabolic model of an organism or community that the file does not name. It holds 37 reactions and 15 genes.

- L-Threonine + 0.00838433 prot_G00806 => 2-Oxobutanoate + Ammonia in the chloroplast. L-threonine ammonia-lyase (2-oxobutanoate-forming) (EC 4.3.1.19), encoded by ATAre_6_3G18780.
- NADH + 2 H+, proton + 2-Oxobutanoate + CO2, carbon dioxide + 1.34583 prot_Q9SA14 => D-erythro-3-Methylmalate + NAD+ in the chloroplast. (2R,3S)-3-methylmalate:NAD+ oxidoreductase (EC 1.1.1.85), encoded by At1g31180.
- D-erythro-3-Methylmalate + NAD+ + 1.34583 prot_Q9SA14 => NADH + 2 H+, proton + 2-Oxobutanoate + CO2, carbon dioxide in the chloroplast. (2R,3S)-3-methylmalate:NAD+ oxidoreductase (reversible) (EC 1.1.1.85), encoded by At1g31180.
- Pyruvate + ThPP, Thiamine pyrophosphate + H+, proton + 0.0345799 prot_G00695 => 2-(alpha-Hydroxyethyl)thiamine diphosphate + CO2, carbon dioxide in the chloroplast. AL synthase (EC 2.2.1.6, 1.2.4.1), encoded by ATAre_6_3G43890.
- NADH + 2 H+, proton + 2-Oxobutanoate + CO2, carbon dioxide + 1.33122 prot_P93832 => D-erythro-3-Methylmalate + NAD+ in the chloroplast. (2R,3S)-3-methylmalate:NAD+ oxidoreductase (EC 1.1.1.85), encoded by At1g80560.
- D-erythro-3-Methylmalate + NAD+ + 1.33122 prot_P93832 => NADH + 2 H+, proton + 2-Oxobutanoate + CO2, carbon dioxide in the chloroplast. (2R,3S)-3-methylmalate:NAD+ oxidoreductase (reversible) (EC 1.1.1.85), encoded by At1g80560.
- NADH + 2 H+, proton + 2-Oxobutanoate + CO2, carbon dioxide + 1.35549 prot_Q9FMT1 => D-erythro-3-Methylmalate + NAD+ in the chloroplast. (2R,3S)-3-methylmalate:NAD+ oxidoreductase (EC 1.1.1.85), encoded by At5g14200.
- D-erythro-3-Methylmalate + NAD+ + 1.35549 prot_Q9FMT1 => NADH + 2 H+, proton + 2-Oxobutanoate + CO2, carbon dioxide in the chloroplast. (2R,3S)-3-methylmalate:NAD+ oxidoreductase (reversible) (EC 1.1.1.85), encoded by At5g14200.
- alpha-Ketoglutarate, 2-Oxoglutarate + H+, proton + L-Isoleucine + 0.0599154 prot_G00840 => Glutamate + (S)-3-Methyl-2-oxopentanoic acid in the chloroplast. L-Isoleucine:2-oxoglutarate aminotransferase (EC 2.6.1.42), encoded by ATAre_6_3G44950.
- Glutamate + 4-Methyl-2-oxopentanoate + 0.148933 prot_G00840 => alpha-Ketoglutarate, 2-Oxoglutarate + L-Leucine in the chloroplast. L-Leucine:2-oxoglutarate aminotransferase (reversible) (EC 2.6.1.42), encoded by ATAre_6_3G44950.
- alpha-Ketoglutarate, 2-Oxoglutarate + L-Leucine + 0.0861593 prot_G00840 => Glutamate + 4-Methyl-2-oxopentanoate in the chloroplast. L-Leucine:2-oxoglutarate aminotransferase (EC 2.6.1.42), encoded by ATAre_6_3G44950.
- Glutamate + 3-Methyl-2-oxobutanoate + 0.0599154 prot_G00840 => alpha-Ketoglutarate, 2-Oxoglutarate + L-Valine in the chloroplast. L-Valine:2-oxoglutarate aminotransferase (reversible) (EC 2.6.1.42), encoded by ATAre_6_3G44950.
- alpha-Ketoglutarate, 2-Oxoglutarate + L-Valine + 0.0847584 prot_G00840 => Glutamate + 3-Methyl-2-oxobutanoate in the chloroplast. L-Valine:2-oxoglutarate aminotransferase (EC 2.6.1.42), encoded by ATAre_6_3G44950.
- Glutamate + (S)-3-Methyl-2-oxopentanoic acid + 0.0599154 prot_G00840 => alpha-Ketoglutarate, 2-Oxoglutarate + H+, proton + L-Isoleucine in the chloroplast. L-Isoleucine:2-oxoglutarate aminotransferase (reversible) (EC 2.6.1.42), encoded by ATAre_6_3G44950.
- 2 H+, proton + alpha-Isopropylmalate + 7.76034e-05 prot_G00567 + 0.000159793 prot_G00966 => H2O, water + 2-Isopropylmaleate in the chloroplast. 2-Isopropylmalate hydro-lyase (EC 4.2.1.33), encoded by ATAre_6_2G41870 and ATAre_6_4G20470.
- H2O, water + [FA0705] CoA 2:0 [Acetyl coenzyme A] + 3-Methyl-2-oxobutanoate + 0.0352951 prot_G00395 => H+, proton + alpha-Isopropylmalate + CoA in the chloroplast. acetyl-CoA:3-methyl-2-oxobutanoate C-acetyltransferase (thioester-hydrolysing, carboxymethyl-forming); (EC 2.3.3.13), encoded by ATAre_6_1G27050.
- 2 H+, proton + (2R,3S)-3-Isopropylmalate + 7.76034e-05 prot_G00567 + 0.000159793 prot_G00966 => H2O, water + 2-Isopropylmaleate in the chloroplast. 3-Isopropylmalate hydro-lyase (EC 4.2.1.33), encoded by ATAre_6_2G41870 and ATAre_6_4G20470.
- H2O, water + [FA0705] CoA 2:0 [Acetyl coenzyme A] + 3-Methyl-2-oxobutanoate + 0.0350235 prot_G00081 => H+, proton + alpha-Isopropylmalate + CoA in the chloroplast. acetyl-CoA:3-methyl-2-oxobutanoate C-acetyltransferase (thioester-hydrolysing, carboxymethyl-forming); (EC 2.3.3.13), encoded by ATAre_6_1G65720.
- H+, proton + (2R,3S)-3-Isopropylmalate + NAD+ + 1.10641 prot_G00323 => NADH + (2S)-2-Isopropyl-3-oxosuccinate in the chloroplast. (2R,3S)-3-isopropylmalate:NAD+ oxidoreductase (EC 1.1.1.85), encoded by ATAre_6_1G71990.
- (2S)-2-Isopropyl-3-oxosuccinate + 1.10641 prot_G00323 => H+, proton + 4-Methyl-2-oxopentanoate + CO2, carbon dioxide in the chloroplast. 2-Oxo-4-methyl-3-carboxypentanoate decarboxylation (EC 1.1.1.85), encoded by ATAre_6_1G71990.
- NADPH + H+, proton + 3-Hydroxy-3-methyl-2-oxobutanoic acid + 3.27932 prot_G00944 => NADP+ + (R)-2,3-dihydroxy-3-methylbutanoate in the chloroplast. (R)-2,3-Dihydroxy-3-methylbutanoate:NADP+ oxidoreductase (isomerizing) (reversible) (EC 1.1.1.86), encoded by ATAre_6_3G53480.
- NADP+ + (R)-2,3-dihydroxy-3-methylbutanoate + 3.27932 prot_G00944 => NADPH + H+, proton + 3-Hydroxy-3-methyl-2-oxobutanoic acid in the chloroplast. (R)-2,3-Dihydroxy-3-methylbutanoate:NADP+ oxidoreductase (isomerizing) (EC 1.1.1.86), encoded by ATAre_6_3G53480.
- NADPH + H+, proton + (R)-3-Hydroxy-3-methyl-2-oxopentanoate + 3.27932 prot_G00944 => NADP+ + (R)-2,3-Dihydroxy-3-methylpentanoate in the chloroplast. (R)-2,3-Dihydroxy-3-methylpentanoate:NADP+ oxidoreductase (isomerizing) (reversible) (EC 1.1.1.86), encoded by ATAre_6_3G53480.
- NADP+ + (R)-2,3-Dihydroxy-3-methylpentanoate + 3.27932 prot_G00944 => NADPH + H+, proton + (R)-3-Hydroxy-3-methyl-2-oxopentanoate in the chloroplast. (R)-2,3-Dihydroxy-3-methylpentanoate:NADP+ oxidoreductase (isomerizing) (EC 1.1.1.86), encoded by ATAre_6_3G53480.
- H2O, water + Pyruvate + [FA0705] CoA 2:0 [Acetyl coenzyme A] + H+, proton + 0.44804 prot_standard => (R)-2-Methylmalate + CoA in the chloroplast. rxn05109 (EC 2.3.3.21), no gene assigned. Evidence and GPR from Uniprot or BRENDA
- (R)-2-Methylmalate + 0.44804 prot_standard => H2O, water + 2-Methylmaleate in the chloroplast. (R)-2-methylmalate hydro-lyase (2-methylmaleate-forming) (EC 4.2.1.35), no gene assigned. Evidence and GPR from Uniprot or BRENDA
- H2O, water + [FA0705] CoA 2:0 [Acetyl coenzyme A] + 3-Methyl-2-oxobutanoate + 0.0283117 prot_G01532 => H+, proton + alpha-Isopropylmalate + CoA in the chloroplast. acetyl-CoA:3-methyl-2-oxobutanoate C-acetyltransferase (thioester-hydrolysing, carboxymethyl-forming); (EC 2.3.3.13), encoded by ATAre_6_5G29710.
- Pyruvate + 2 H+, proton + 2-Oxobutanoate + 1.04384 prot_G00695 => (S)-2-Aceto-2-hydroxybutanoate + CO2, carbon dioxide in the chloroplast. pyruvate:2-oxobutanoate acetaldehydetransferase (decarboxylating) (EC 2.2.1.6), encoded by ATAre_6_3G43890.
- (S)-2-Aceto-2-hydroxybutanoate + 3.27932 prot_G00944 => (R)-3-Hydroxy-3-methyl-2-oxopentanoate in the chloroplast. (S)-2-Aceto-2-hydroxybutanoate:NADP+ oxidoreductase (isomerizing) (EC 1.1.1.86), encoded by ATAre_6_3G53480.
- (R)-3-Hydroxy-3-methyl-2-oxopentanoate + 3.27932 prot_G00944 => (S)-2-Aceto-2-hydroxybutanoate in the chloroplast. (S)-2-Aceto-2-hydroxybutanoate:NADP+ oxidoreductase (isomerizing) (reversible) (EC 1.1.1.86), encoded by ATAre_6_3G53480.
- H2O, water + [FA0705] CoA 2:0 [Acetyl coenzyme A] + 3-Methyl-2-oxobutanoate + 0.0284173 prot_G01466 => H+, proton + alpha-Isopropylmalate + CoA in the chloroplast. acetyl-CoA:3-methyl-2-oxobutanoate C-acetyltransferase (thioester-hydrolysing, carboxymethyl-forming); (EC 2.3.3.13), encoded by ATAre_6_5G29720.
- H2O, water + 2-Methylmaleate + 0.44804 prot_standard => D-erythro-3-Methylmalate in the chloroplast. 2-methylmaleate hydratase; (EC 4.2.1.35), no gene assigned. Evidence and GPR from Uniprot or BRENDA
- H2O, water + 2-Isopropylmaleate + 7.76034e-05 prot_G00567 + 0.000159793 prot_G00966 => 2 H+, proton + alpha-Isopropylmalate in the chloroplast. 2-Isopropylmalate hydro-lyase (reversible) (EC 4.2.1.33), encoded by ATAre_6_2G41870 and ATAre_6_4G20470.
- H2O, water + 2-Isopropylmaleate + 7.76034e-05 prot_G00567 + 0.000159793 prot_G00966 => 2 H+, proton + (2R,3S)-3-Isopropylmalate in the chloroplast. 3-Isopropylmalate hydro-lyase (reversible) (EC 4.2.1.33), encoded by ATAre_6_2G41870 and ATAre_6_4G20470.
- H2O, water + 3-Methyl-2-oxobutanoate + 0.599089 prot_G00939 => (R)-2,3-dihydroxy-3-methylbutanoate in the chloroplast. (R)-2,3-Dihydroxy-3-methylbutanoate hydro-lyase (reversible) (EC 4.2.1.9), encoded by ATAre_6_3G32980.
- (R)-2,3-dihydroxy-3-methylbutanoate + 0.599089 prot_G00939 => H2O, water + 3-Methyl-2-oxobutanoate in the chloroplast. (R)-2,3-Dihydroxy-3-methylbutanoate hydro-lyase (EC 4.2.1.9), encoded by ATAre_6_3G32980.
- (R)-2,3-Dihydroxy-3-methylpentanoate + 0.599089 prot_G00939 => H2O, water + (S)-3-Methyl-2-oxopentanoic acid in the chloroplast. (R)-2,3-Dihydroxy-3-methylpentanoate hydro-lyase (EC 4.2.1.9), encoded by ATAre_6_3G32980.